AGORA2 Citrobacter sp L17: Glutathione metabolism
Organism: Citrobacter sp L17
8 reactions and 14 genes.

reaction | equation | compartment | EC | gene rule | PMID
(5-Glutamyl)-peptide:amino-acid 5-glutamyltransferase | L-3-Cyanoalanine + L-glutamate + H+ <-> gamma-Glutamyl-beta-cyanoalanine + H2O | cytosol | 2.3.2.2 | B397_RS05105 | -
(5-Glutamyl)-peptide:amino-acid 5-glutamyltransferase | L-3-Cyanoalanine + L-glutamate + 2 H+ -> gamma-Glutamyl-3-aminopropiononitrile + CO2 + H2O | cytosol | 2.3.2.2 | B397_RS05105 | -
Alanyl Aminopeptidase (Cys-Gly) | L-cysteinylglycine + H2O -> L-cysteine + Glycine | cytosol | 3.4.11.1, 3.4.11.2, 3.4.11.23, 3.4.13.-, 3.4.13.18 | B397_RS19835 or B397_RS02285 or B397_RS08490 or B397_RS22310 or B397_RS10880 or B397_RS21905 or B397_RS09095 or (B397_RS03255 or B397_RS08910 or B397_RS21905) | -
Gamma-Glutamylcysteine Synthetase | ATP + L-cysteine + L-glutamate -> ADP + gamma-L-Glutamyl-L-cysteine + H+ + phosphate | cytosol | 6.3.2.2 | B397_RS16055 | -
Glutathione Synthetase | ATP + gamma-L-Glutamyl-L-cysteine + Glycine -> ADP + Reduced glutathione + H+ + phosphate | cytosol | 6.3.2.3 | B397_RS07975 | -
Glutathione Peroxidase | 2 Reduced glutathione + Hydrogen peroxide -> Oxidized glutathione + 2 H2O | cytosol | 1.11.1.9 | B397_RS06190 | -
glutathione disulfide reductase | 2 Reduced glutathione + NADP+ <-> Oxidized glutathione + H+ + NADPH | cytosol | 1.8.1.7 | B397_RS05330 | -
Gamma-glutamyltransferase | L-cysteinylglycine + L-glutamate -> Reduced glutathione + H2O | cytosol | 2.3.2.2 | B397_RS05105 | -

Genes: B397_RS05105, B397_RS19835, B397_RS02285, B397_RS08490, B397_RS22310, B397_RS10880, B397_RS21905, B397_RS09095, B397_RS03255, B397_RS08910, B397_RS16055, B397_RS06190, B397_RS05330, B397_RS07975